EMBL GEMs Bacteroides coprosuis DSM 18011: Cell Envelope Biosynthesis
Organism: Bacteroides coprosuis DSM 18011
113 reactions and 27 genes.
The model file names no subsystems; reactions are grouped by the subsystem or pathway that their identifiers have in BiGG, VMH, KEGG or MetaCyc, so a group may be only a fragment of its pathway.

reaction | equation | compartment | EC | gene rule | PMID
3-oxoacyl-[acyl-carrier-protein] reductase (n-C4:0) | Acetoacetyl-ACP + H+ + NADPH ⇌ (3R)-3-Hydroxyacyl-[acyl-carrier protein] + NADP+ | cytosol | 1.1.1.100 | WP_006745652.1 | -
3-hydroxyacyl-[acyl-carrier-protein] dehydratase (n-C4:0) | (3R)-3-Hydroxyacyl-[acyl-carrier protein] → But-2-enoyl-[acyl-carrier protein] + H2O | cytosol | 4.2.1.58 | WP_006745650.1 | -
Enoyl-[acyl-carrier-protein] reductase (NADH) (n-C4:0) | But-2-enoyl-[acyl-carrier protein] + H+ + NADH → Butyryl-ACP (n-C4:0ACP) + NAD+ | cytosol | 2.3.1.- | WP_006744110.1 or WP_040310322.1 | -
3-oxoacyl-[acyl-carrier-protein] synthase (n-C6:0) | Butyryl-ACP (n-C4:0ACP) + H+ + Malonyl-[acyl-carrier protein] → 3-Oxohexanoyl-[acyl-carrier protein] + Acyl carrier protein + CO2 | cytosol | 2.3.1.86 | WP_006743755.1 | -
3-oxoacyl-[acyl-carrier-protein] reductase (n-C6:0) | 3-Oxohexanoyl-[acyl-carrier protein] + H+ + NADPH ⇌ (R)-3-Hydroxyhexanoyl-[acyl-carrier protein] + NADP+ | cytosol | 2.3.1.86 | WP_006745652.1 | -
3-hydroxyacyl-[acyl-carrier-protein] dehydratase (n-C6:0) | (R)-3-Hydroxyhexanoyl-[acyl-carrier protein] → H2O + Trans-Hex-2-enoyl-[acyl-carrier protein] | cytosol | 4.2.1.59 | WP_006745650.1 | -
Enoyl-[acyl-carrier-protein] reductase (NADH) (n-C6:0) | H+ + NADH + Trans-Hex-2-enoyl-[acyl-carrier protein] → Hexanoyl-ACP (n-C6:0ACP) + NAD+ | cytosol | 2.3.1.- | WP_006744110.1 or WP_040310322.1 | -
3-oxoacyl-[acyl-carrier-protein] synthase (n-C8:0) | H+ + Hexanoyl-ACP (n-C6:0ACP) + Malonyl-[acyl-carrier protein] → 3-Oxooctanoyl-[acyl-carrier protein] + Acyl carrier protein + CO2 | cytosol | 2.3.1.86 | WP_006743755.1 | -
3-oxoacyl-[acyl-carrier-protein] reductase (n-C8:0) | 3-Oxooctanoyl-[acyl-carrier protein] + H+ + NADPH ⇌ (R)-3-Hydroxyoctanoyl-[acyl-carrier protein] + NADP+ | cytosol | 2.3.1.86 | WP_006745652.1 | -
3-hydroxyacyl-[acyl-carrier-protein] dehydratase (n-C8:0) | (R)-3-Hydroxyoctanoyl-[acyl-carrier protein] → H2O + Trans-Oct-2-enoyl-[acyl-carrier protein] | cytosol | 4.2.1.59 | WP_006745650.1 | -
Enoyl-[acyl-carrier-protein] reductase (NADH) (n-C8:0) | H+ + NADH + Trans-Oct-2-enoyl-[acyl-carrier protein] → NAD+ + Octanoyl-ACP (n-C8:0ACP) | cytosol | 2.3.1.- | WP_006744110.1 or WP_040310322.1 | -
3-oxoacyl-[acyl-carrier-protein] synthase (n-C10:0) | H+ + Malonyl-[acyl-carrier protein] + Octanoyl-ACP (n-C8:0ACP) → 3-Oxodecanoyl-[acyl-carrier protein] + Acyl carrier protein + CO2 | cytosol | 2.3.1.86 | WP_006743755.1 | -
3-oxoacyl-[acyl-carrier-protein] reductase (n-C10:0) | 3-Oxodecanoyl-[acyl-carrier protein] + H+ + NADPH ⇌ (R)-3-Hydroxydecanoyl-[acyl-carrier protein] + NADP+ | cytosol | 2.3.1.86 | WP_006745652.1 | -
3-hydroxyacyl-[acyl-carrier-protein] dehydratase (n-C10:0) | (R)-3-Hydroxydecanoyl-[acyl-carrier protein] → H2O + Trans-Dec-2-enoyl-[acyl-carrier protein] | cytosol | 4.2.1.59 | WP_006745650.1 | -
Enoyl-[acyl-carrier-protein] reductase (NADH) (n-C10:0) | H+ + NADH + Trans-Dec-2-enoyl-[acyl-carrier protein] → Decanoyl-ACP (n-C10:0ACP) + NAD+ | cytosol | 2.3.1.- | WP_006744110.1 or WP_040310322.1 | -
3-oxoacyl-[acyl-carrier-protein] synthase (n-C12:0) | Decanoyl-ACP (n-C10:0ACP) + H+ + Malonyl-[acyl-carrier protein] → 3-Oxododecanoyl-[acyl-carrier protein] + Acyl carrier protein + CO2 | cytosol | 2.3.1.86 | WP_006743755.1 | -
3-oxoacyl-[acyl-carrier-protein] reductase (n-C12:0) | 3-Oxododecanoyl-[acyl-carrier protein] + H+ + NADPH ⇌ (R)-3-Hydroxydodecanoyl-[acyl-carrier protein] + NADP+ | cytosol | 2.3.1.86 | WP_006745652.1 | -
3-hydroxyacyl-[acyl-carrier-protein] dehydratase (n-C12:0) | (R)-3-Hydroxydodecanoyl-[acyl-carrier protein] → H2O + Trans-Dodec-2-enoyl-[acyl-carrier protein] | cytosol | 4.2.1.59 | WP_006745650.1 | -
Enoyl-[acyl-carrier-protein] reductase (NADH) (n-C12:0) | H+ + NADH + Trans-Dodec-2-enoyl-[acyl-carrier protein] → Dodecanoyl-ACP (n-C12:0ACP) + NAD+ | cytosol | 2.3.1.- | WP_006744110.1 or WP_040310322.1 | -
3-oxoacyl-[acyl-carrier-protein] synthase (n-C14:0) | Dodecanoyl-ACP (n-C12:0ACP) + H+ + Malonyl-[acyl-carrier protein] → 3-Oxotetradecanoyl-[acyl-carrier protein] + Acyl carrier protein + CO2 | cytosol | 2.3.1.86 | WP_006743755.1 | -
3-oxoacyl-[acyl-carrier-protein] reductase (n-C14:0) | 3-Oxotetradecanoyl-[acyl-carrier protein] + H+ + NADPH ⇌ (R)-3-Hydroxytetradecanoyl-[acyl-carrier protein] + NADP+ | cytosol | 2.3.1.86 | WP_006745652.1 | -
3-hydroxyacyl-[acyl-carrier-protein] dehydratase (n-C14:0) | (R)-3-Hydroxytetradecanoyl-[acyl-carrier protein] → H2O + Trans-Tetradec-2-enoyl-[acyl-carrier protein] | cytosol | 4.2.1.59 | WP_006745650.1 | -
Enoyl-[acyl-carrier-protein] reductase (NADH) (n-C14:0) | H+ + NADH + Trans-Tetradec-2-enoyl-[acyl-carrier protein] → Myristoyl-ACP (n-C14:0ACP) + NAD+ | cytosol | 2.3.1.- | WP_006744110.1 or WP_040310322.1 | -
3-oxoacyl-[acyl-carrier-protein] synthase (n-C16:0) | H+ + Malonyl-[acyl-carrier protein] + Myristoyl-ACP (n-C14:0ACP) → 3-Oxohexadecanoyl-[acyl-carrier protein] + Acyl carrier protein + CO2 | cytosol | 2.3.1.86 | WP_006743755.1 | -
3-oxoacyl-[acyl-carrier-protein] reductase (n-C16:0) | 3-Oxohexadecanoyl-[acyl-carrier protein] + H+ + NADPH ⇌ R-3-hydroxypalmitoyl-[acyl-carrier protein] + NADP+ | cytosol | 2.3.1.86 | WP_006745652.1 | -
3-hydroxyacyl-[acyl-carrier-protein] dehydratase (n-C16:0) | R-3-hydroxypalmitoyl-[acyl-carrier protein] → H2O + Trans-Hexadec-2-enoyl-[acyl-carrier protein] | cytosol | 4.2.1.59 | WP_006745650.1 | -
Enoyl-[acyl-carrier-protein] reductase (NADH) (n-C16:0) | H+ + NADH + Trans-Hexadec-2-enoyl-[acyl-carrier protein] → NAD+ + Palmitoyl-ACP (n-C16:0ACP) | cytosol | 1.3.1.9 | WP_006744110.1 or WP_040310322.1 | -
3-oxoacyl-[acyl-carrier-protein] synthase (n-C18:0) | H+ + Malonyl-[acyl-carrier protein] + Palmitoyl-ACP (n-C16:0ACP) → 3-Oxooctadecanoyl-[acyl-carrier protein] + Acyl carrier protein + CO2 | cytosol | 2.3.1.41 | WP_006743755.1 | -
3-oxoacyl-[acyl-carrier-protein] reductase (n-C18:0) | 3-Oxooctadecanoyl-[acyl-carrier protein] + H+ + NADPH ⇌ (R)-3-Hydroxyoctadecanoyl-[acyl-carrier protein] + NADP+ | cytosol | 1.1.1.100 | WP_006745652.1 | -
3-hydroxyacyl-[acyl-carrier-protein] dehydratase (n-C18:0) | (R)-3-Hydroxyoctadecanoyl-[acyl-carrier protein] → H2O + Trans-octadec-2-enoyl-[acyl-carrier protein] | cytosol | 4.2.1.61 | WP_006745650.1 | -
Enoyl-[acyl-carrier-protein] reductase (NADH) (n-C18:0) | H+ + NADH + Trans-octadec-2-enoyl-[acyl-carrier protein] → NAD+ + Octadecanoyl-ACP (n-C18:0ACP) | cytosol | 1.3.1.9 | WP_006744110.1 or WP_040310322.1 | -
Enoyl-[acyl-carrier-protein] reductase (NADPH) (n-C18:0) | H+ + NADPH + Trans-octadec-2-enoyl-[acyl-carrier protein] → NADP+ + Octadecanoyl-ACP (n-C18:0ACP) | cytosol | 1.3.1.10 | WP_006744110.1 | -
Acyl-[acyl-carrier-protein] synthetase (n-C14:0) | Acyl carrier protein + ATP + Tetradecanoate (n-C14:0) → AMP + Myristoyl-ACP (n-C14:0ACP) + Diphosphate | cytosol | 6.2.1.20 | WP_006744351.1 | -
Acyl-[acyl-carrier-protein] synthetase  (n-C14:1) | Acyl carrier protein + ATP + Tetradecenoate (n-C14:1) → AMP + Diphosphate + Cis-tetradec-7-enoyl-[acyl-carrier protein] (n-C14:1) | cytosol | 6.2.1.20 | WP_006744351.1 | -
3-oxoacyl-[acyl-carrier-protein] synthase (n-C16:1) | H+ + Malonyl-[acyl-carrier protein] + Cis-tetradec-7-enoyl-[acyl-carrier protein] (n-C14:1) → 3-oxo-cis-palm-9-eoyl-[acyl-carrier protein] + Acyl carrier protein + CO2 | cytosol | 2.3.1.41 | WP_006743755.1 | -
3-oxoacyl-[acyl-carrier-protein] reductase (n-C16:1) | 3-oxo-cis-palm-9-eoyl-[acyl-carrier protein] + H+ + NADPH → (R)-3-hydroxy-cis-palm-9-eoyl-[acyl-carrier protein] + NADP+ | cytosol | 1.1.1.100 | WP_006745652.1 | -
3-hydroxyacyl-[acyl-carrier-protein] dehydratase (n-C16:1) | (R)-3-hydroxy-cis-palm-9-eoyl-[acyl-carrier protein] → H2O + Trans-3-cis-9-palmitoleoyl-[acyl-carrier protein] | cytosol | 4.2.1.61 | WP_006745650.1 | -
Enoyl-[acyl-carrier-protein] reductase (NADH) (n-C16:1) | H+ + NADH + Trans-3-cis-9-palmitoleoyl-[acyl-carrier protein] → Cis-hexadec-9-enoyl-[acyl-carrier protein] (n-C16:1) + NAD+ | cytosol | 1.3.1.9 | WP_006744110.1 or WP_040310322.1 | -
3-oxoacyl-[acyl-carrier-protein] synthase (n-C18:1) | H+ + Cis-hexadec-9-enoyl-[acyl-carrier protein] (n-C16:1) + Malonyl-[acyl-carrier protein] → 3-oxo-cis-vacc-11-enoyl-[acyl-carrier protein] + Acyl carrier protein + CO2 | cytosol | 2.3.1.179 | WP_006743755.1 | -
3-oxoacyl-[acyl-carrier-protein] reductase (n-C18:1) | 3-oxo-cis-vacc-11-enoyl-[acyl-carrier protein] + H+ + NADPH → (R)-3-hydroxy-cis-vacc-11-enoyl-[acyl-carrier protein] + NADP+ | cytosol | 1.1.1.100 | WP_006745652.1 | -
3-hydroxyacyl-[acyl-carrier-protein] dehydratase (n-C18:1) | (R)-3-hydroxy-cis-vacc-11-enoyl-[acyl-carrier protein] → H2O + Trans-3-cis-11-vacceoyl-[acyl-carrier protein] | cytosol | 4.2.1.61 | WP_006745650.1 | -
Enoyl-[acyl-carrier-protein] reductase (NADH) (n-C18:1) | H+ + NADH + Trans-3-cis-11-vacceoyl-[acyl-carrier protein] → NAD+ + Cis-octadec-11-enoyl-[acyl-carrier protein] (n-C18:1) | cytosol | 1.3.1.9 | WP_006744110.1 or WP_040310322.1 | -
Enoyl-[acyl-carrier-protein] reductase (NADPH) (n-C18:1) | H+ + NADPH + Trans-3-cis-11-vacceoyl-[acyl-carrier protein] → NADP+ + Cis-octadec-11-enoyl-[acyl-carrier protein] (n-C18:1) | cytosol | 1.3.1.10 | WP_006744110.1 | -
Acyl-[acyl-carrier-protein] synthetase  (n-C16:0) | Acyl carrier protein + ATP + Hexadecanoate (n-C16:0) → AMP + Palmitoyl-ACP (n-C16:0ACP) + Diphosphate | cytosol | 6.2.1.20 | WP_006744351.1 | -
Acyl-[acyl-carrier-protein] synthetase  (n-C16:1) | Acyl carrier protein + ATP + Hexadecenoate (n-C16:1) → AMP + Cis-hexadec-9-enoyl-[acyl-carrier protein] (n-C16:1) + Diphosphate | cytosol | - | WP_006744351.1 | -
Acyl-[acyl-carrier-protein] synthetase  (n-C18:1) | Acyl carrier protein + ATP + Octadecenoate (n-C18:1) → AMP + Cis-octadec-11-enoyl-[acyl-carrier protein] (n-C18:1) + Diphosphate | cytosol | - | WP_006744351.1 | -
Acyl-[acyl-carrier-protein] synthetase  (n-C18:0) | Acyl carrier protein + ATP + Octadecanoate (n-C18:0) → AMP + Octadecanoyl-ACP (n-C18:0ACP) + Diphosphate | cytosol | 6.2.1.20 | WP_006744351.1 | -
Acyl-[acyl-carrier-protein] synthetase  (n-C12:0) | Acyl carrier protein + ATP + Dodecanoate (n-C12:0) → AMP + Dodecanoyl-ACP (n-C12:0ACP) + Diphosphate | cytosol | 6.2.1. | WP_006744351.1 | -
Acyl-[acyl-carrier-protein] synthetase  (n-C10:0) | Acyl carrier protein + ATP + Decanoate (n-C10:0) → AMP + Decanoyl-ACP (n-C10:0ACP) + Diphosphate | cytosol | 6.2.1.20 | WP_006744351.1 | -
Acyl-[acyl-carrier-protein] synthetase  (n-C8:0) | Acyl carrier protein + ATP + Octanoate (n-C8:0) → AMP + Octanoyl-ACP (n-C8:0ACP) + Diphosphate | cytosol | 6.2.1. | WP_006744351.1 | -
Fatty-acyl-ACP hydrolase | H2O + Octanoyl-ACP (n-C8:0ACP) → Acyl carrier protein + H+ + Octanoate (n-C8:0) | cytosol | 3.1.2.21 | - | -
Enoyl-[acyl-carrier-protein] reductase (NADPH) (n-C16:1) | H+ + NADPH + Trans-3-cis-9-palmitoleoyl-[acyl-carrier protein] → Cis-hexadec-9-enoyl-[acyl-carrier protein] (n-C16:1) + NADP+ | cytosol | 1.3.1.10 | WP_006744110.1 | -
Enoyl-[acyl-carrier-protein] reductase (NADPH) (n-C16:0) | H+ + NADPH + Trans-Hexadec-2-enoyl-[acyl-carrier protein] → NADP+ + Palmitoyl-ACP (n-C16:0ACP) | cytosol | 1.3.1.10 | WP_006744110.1 | -
Enoyl-[acyl-carrier-protein] reductase (NADPH) (n-C14:0) | H+ + NADPH + Trans-Tetradec-2-enoyl-[acyl-carrier protein] → Myristoyl-ACP (n-C14:0ACP) + NADP+ | cytosol | 2.3.1.86 | WP_006744110.1 | -
Enoyl-[acyl-carrier-protein] reductase (NADPH) (n-C12:0) | H+ + NADPH + Trans-Dodec-2-enoyl-[acyl-carrier protein] → Dodecanoyl-ACP (n-C12:0ACP) + NADP+ | cytosol | 2.3.1.86 | WP_006744110.1 | -
Enoyl-[acyl-carrier-protein] reductase (NADPH) (n-C10:0) | H+ + NADPH + Trans-Dec-2-enoyl-[acyl-carrier protein] → Decanoyl-ACP (n-C10:0ACP) + NADP+ | cytosol | 2.3.1.86 | WP_006744110.1 | -
Trans-2-decenoyl-ACP isomerase | Trans-Dec-2-enoyl-[acyl-carrier protein] ⇌ Cis-dec-3-enoyl-[acyl-carrier protein] (n-C10:1) | cytosol | - | - | -
3-oxoacyl-[acyl-carrier-protein] synthase (n-C12:1) | Cis-dec-3-enoyl-[acyl-carrier protein] (n-C10:1) + H+ + Malonyl-[acyl-carrier protein] → 3-oxo-cis-dodec-5-enoyl-[acyl-carrier protein] + Acyl carrier protein + CO2 | cytosol | 2.3.1.41 | WP_006743755.1 | -
3-oxoacyl-[acyl-carrier-protein] reductase (n-C12:1) | 3-oxo-cis-dodec-5-enoyl-[acyl-carrier protein] + H+ + NADPH → (R)-3-hydroxy-cis-dodec-5-enoyl-[acyl-carrier protein] + NADP+ | cytosol | 1.1.1.100 | WP_006745652.1 | -
3-hydroxyacyl-[acyl-carrier-protein] dehydratase (n-C12:1) | (R)-3-hydroxy-cis-dodec-5-enoyl-[acyl-carrier protein] → H2O + Trans-3-cis-5-dodecenoyl-[acyl-carrier protein] | cytosol | 4.2.1.61 | WP_006745650.1 | -
Enoyl-[acyl-carrier-protein] reductase (NADH) (n-C12:1) | H+ + NADH + Trans-3-cis-5-dodecenoyl-[acyl-carrier protein] → Cis-dodec-5-enoyl-[acyl-carrier protein] (n-C12:1) + NAD+ | cytosol | 1.3.1.9 | WP_006744110.1 or WP_040310322.1 | -
3-oxoacyl-[acyl-carrier-protein] synthase (n-C14:1) | Cis-dodec-5-enoyl-[acyl-carrier protein] (n-C12:1) + H+ + Malonyl-[acyl-carrier protein] → 3-oxo-cis-myristol-7-eoyl-[acyl-carrier protein] + Acyl carrier protein + CO2 | cytosol | 2.3.1.41 | WP_006743755.1 | -
3-oxoacyl-[acyl-carrier-protein] reductase (n-C14:1) | 3-oxo-cis-myristol-7-eoyl-[acyl-carrier protein] + H+ + NADPH → (R)-3-hydroxy-cis-myristol-7-eoyl-[acyl-carrier protein] + NADP+ | cytosol | 1.1.1.100 | WP_006745652.1 | -
3-hydroxyacyl-[acyl-carrier-protein] dehydratase (n-C14:1) | (R)-3-hydroxy-cis-myristol-7-eoyl-[acyl-carrier protein] → H2O + Trans-3-cis-7-myristoleoyl-[acyl-carrier protein] | cytosol | 4.2.1.61 | WP_006745650.1 | -
Enoyl-[acyl-carrier-protein] reductase (NADH) (n-C14:1) | H+ + NADH + Trans-3-cis-7-myristoleoyl-[acyl-carrier protein] → NAD+ + Cis-tetradec-7-enoyl-[acyl-carrier protein] (n-C14:1) | cytosol | 1.3.1.9 | WP_006744110.1 or WP_040310322.1 | -
Enoyl-[acyl-carrier-protein] reductase (NADPH) (n-C14:1) | H+ + NADPH + Trans-3-cis-7-myristoleoyl-[acyl-carrier protein] → NADP+ + Cis-tetradec-7-enoyl-[acyl-carrier protein] (n-C14:1) | cytosol | 1.3.1.10 | WP_006744110.1 | -
Enoyl-[acyl-carrier-protein] reductase (NADPH) (n-C12:1) | H+ + NADPH + Trans-3-cis-5-dodecenoyl-[acyl-carrier protein] → Cis-dodec-5-enoyl-[acyl-carrier protein] (n-C12:1) + NADP+ | cytosol | 1.3.1.10 | WP_006744110.1 | -
Enoyl-[acyl-carrier-protein] reductase (NADPH) (n-C8:0) | H+ + NADPH + Trans-Oct-2-enoyl-[acyl-carrier protein] → NADP+ + Octanoyl-ACP (n-C8:0ACP) | cytosol | 2.3.1.86 | WP_006744110.1 | -
Enoyl-[acyl-carrier-protein] reductase (NADPH) (n-C6:0) | H+ + NADPH + Trans-Hex-2-enoyl-[acyl-carrier protein] → Hexanoyl-ACP (n-C6:0ACP) + NADP+ | cytosol | 2.3.1.86 | WP_006744110.1 | -
Enoyl-[acyl-carrier-protein] reductase (NADPH) (n-C4:0) | But-2-enoyl-[acyl-carrier protein] + H+ + NADPH → Butyryl-ACP (n-C4:0ACP) + NADP+ | cytosol | 2.3.1.86 | WP_006744110.1 | -
D-alanine-D-alanine ligase (reversible) | 2 D-Alanine + ATP ⇌ ADP + D-Alanyl-D-alanine + H+ + Phosphate | cytosol | 6.3.2.4 | WP_040310276.1 | -
UDP-N-acetylmuramoyl-L-alanyl-D-glutamyl-meso-2,6-diaminopimeloyl-D-alanyl-D-alanine synthetase | D-Alanyl-D-alanine + ATP + UDP-N-acetylmuramoyl-L-alanyl-D-gamma-glutamyl-meso-2,6-diaminopimelate → ADP + H+ + Phosphate + UDP-N-acetylmuramoyl-L-alanyl-D-glutamyl-meso-2,6-diaminopimeloyl-D-alanyl-D-alanine | cytosol | 6.3.2.10 | WP_006743929.1 | -
Phospho-N-acetylmuramoyl-pentapeptide-transferase (meso-2,6-diaminopimelate) | Undecaprenyl phosphate + UDP-N-acetylmuramoyl-L-alanyl-D-glutamyl-meso-2,6-diaminopimeloyl-D-alanyl-D-alanine → Undecaprenyl-diphospho-N-acetylmuramoyl-L-alanyl-D-glutamyl-meso-2,6-diaminopimeloyl-D-alanyl-D-alanine + UMP | cytosol | 2.7.8.13 | WP_006743635.1 | -
UDP-N-acetylglucosamine-N-acetylmuramyl-(pentapeptide)pyrophosphoryl-undecaprenol N-acetylglucosamine transferase | UDP-N-acetyl-D-glucosamine + Undecaprenyl-diphospho-N-acetylmuramoyl-L-alanyl-D-glutamyl-meso-2,6-diaminopimeloyl-D-alanyl-D-alanine → H+ + Undecaprenyl-diphospho-N-acetylmuramoyl-(N-acetylglucosamine)-L-ala-D-glu-meso-2,6-diaminopimeloyl-D-ala-D-ala + UDP | cytosol | 2.4.1.227 | WP_006743638.1 | -
Fatty-acid-CoA ligase (dodecanoate transport via vectoral Co-A coupling) | ATP [cytosol] + CoA [cytosol] + Dodecanoate (n-C12:0) [periplasm] + H+ [periplasm] → AMP [cytosol] + Dodecanoyl-CoA (n-C12:0CoA) [cytosol] + H+ [cytosol] + Diphosphate [cytosol] | several | - | WP_006744351.1 | -
Fatty-acid-CoA thioesterase (dodecanoate) | Dodecanoyl-CoA (n-C12:0CoA) + H2O → CoA + Dodecanoate (n-C12:0) + H+ | cytosol | 3.1.2.2 | - | -
Fatty-acid-CoA ligase (tetradecanoate transport via vectoral Co-A coupling) | ATP [cytosol] + CoA [cytosol] + H+ [periplasm] + Tetradecanoate (n-C14:0) [periplasm] → AMP [cytosol] + H+ [cytosol] + Diphosphate [cytosol] + Tetradecanoyl-CoA (n-C14:0CoA) [cytosol] | several | - | WP_006744351.1 | -
Fatty-acid-CoA thioesterase (tetradecanoate) | H2O + Tetradecanoyl-CoA (n-C14:0CoA) → CoA + H+ + Tetradecanoate (n-C14:0) | cytosol | 3.1.2.2 | - | -
Fatty-acid-CoA ligase (tetradecenoate transport via vectoral Co-A coupling) | ATP [cytosol] + CoA [cytosol] + H+ [periplasm] + Tetradecenoate (n-C14:1) [periplasm] → AMP [cytosol] + H+ [cytosol] + Diphosphate [cytosol] + Tetradecenoyl-CoA (n-C14:1CoA) [cytosol] | several | - | WP_006744351.1 | -
Fatty-acid-CoA thioesterase (tetradecenoate) | H2O + Tetradecenoyl-CoA (n-C14:1CoA) → CoA + H+ + Tetradecenoate (n-C14:1) | cytosol | - | - | -
Fatty-acid-CoA ligase (hexadecanoate transport via vectoral Co-A coupling) | ATP [cytosol] + CoA [cytosol] + H+ [periplasm] + Hexadecanoate (n-C16:0) [periplasm] → AMP [cytosol] + H+ [cytosol] + Palmitoyl-CoA (n-C16:0CoA) [cytosol] + Diphosphate [cytosol] | several | - | WP_006744351.1 | -
Fatty-acid-CoA thioesterase (hexadecanoate) | H2O + Palmitoyl-CoA (n-C16:0CoA) → CoA + H+ + Hexadecanoate (n-C16:0) | cytosol | 3.1.2.22 | - | -
Fatty-acid-CoA ligase (hexadecenoate transport via vectoral Co-A coupling) | ATP [cytosol] + CoA [cytosol] + H+ [periplasm] + Hexadecenoate (n-C16:1) [periplasm] → AMP [cytosol] + H+ [cytosol] + Hexadecenoyl-CoA (n-C16:1CoA) [cytosol] + Diphosphate [cytosol] | several | - | WP_006744351.1 | -
Fatty-acid-CoA thioesterase (hexadecenoate) | H2O + Hexadecenoyl-CoA (n-C16:1CoA) → CoA + H+ + Hexadecenoate (n-C16:1) | cytosol | - | - | -
Fatty-acid-CoA ligase (octadecanoate transport via vectoral Co-A coupling) | ATP [cytosol] + CoA [cytosol] + H+ [periplasm] + Octadecanoate (n-C18:0) [periplasm] → AMP [cytosol] + H+ [cytosol] + Diphosphate [cytosol] + Stearoyl-CoA (n-C18:0CoA) [cytosol] | several | - | WP_006744351.1 | -
Fatty-acid-CoA thioesterase (octadecanoate) | H2O + Stearoyl-CoA (n-C18:0CoA) → CoA + H+ + Octadecanoate (n-C18:0) | cytosol | 3.1.2.2 | - | -
Fatty-acid-CoA ligase (octadecenoate transport via vectoral Co-A coupling) | ATP [cytosol] + CoA [cytosol] + H+ [periplasm] + Octadecenoate (n-C18:1) [periplasm] → AMP [cytosol] + H+ [cytosol] + Octadecenoyl-CoA (n-C18:1CoA) [cytosol] + Diphosphate [cytosol] | several | - | WP_006744351.1 | -
Fatty-acid-CoA thioesterase (octadecenoate) | H2O + Octadecenoyl-CoA (n-C18:1CoA) → CoA + H+ + Octadecenoate (n-C18:1) | cytosol | - | - | -
Fatty-acid-CoA ligase (hexanoate transport via vectoral Co-A coupling) | ATP [cytosol] + CoA [cytosol] + H+ [periplasm] + Hexanoate (n-C6:0) [periplasm] → AMP [cytosol] + H+ [cytosol] + Hexanoyl-CoA (n-C6:0CoA) [cytosol] + Diphosphate [cytosol] | several | - | WP_006744351.1 | -
Fatty-acid-CoA thioesterase (hexanoate) | H2O + Hexanoyl-CoA (n-C6:0CoA) → CoA + H+ + Hexanoate (n-C6:0) | cytosol | - | - | -
Alpha-D-glucose cytidylyltransferase | CTP + D-Glucose 1-phosphate + H+ ⇌ Diphosphate + CDP-glucose | cytosol | 2.7.7.33 | - | -
CDP glucose 4 6 dehydratase | CDP-glucose → H2O + CDP-4-dehydro-6-deoxy-D-glucose | cytosol | 4.2.1.45 | - | -
CDP 4 dehydro 6 deoxyglucose reductase | H+ + NADH + CDP-4-dehydro-6-deoxy-D-glucose → H2O + NAD+ + CDP-4-dehydro-3-6-dideoxy-D-glucose | cytosol | - | - | -
CDP abequose synthase | H+ + NADH + CDP-4-dehydro-3-6-dideoxy-D-glucose → NAD+ + CDP-abequose | cytosol | - | - | -
Glucose-1-phosphate thymidylyltransferase | DTTP + D-Glucose 1-phosphate + H+ → DTDPglucose + Diphosphate | cytosol | 2.7.7.24 | WP_006745297.1 | -
DTDPglucose 4,6-dehydratase | DTDPglucose → DTDP-4-dehydro-6-deoxy-D-glucose + H2O | cytosol | 4.2.1.46 | WP_006745296.1 or WP_040310324.1 | -
DTDP-4-dehydrorhamnose 3,5-epimerase | DTDP-4-dehydro-6-deoxy-D-glucose → DTDP-4-dehydro-6-deoxy-L-mannose | cytosol | 5.1.3.13 | WP_006744730.1 | -
DTDP-4-dehydrorhamnose reductase | DTDP-4-dehydro-6-deoxy-L-mannose + H+ + NADPH → DTDP-L-rhamnose + NADP+ | cytosol | 1.1.1.133 | WP_006744288.1 or WP_006745211.1 | -
Glutamate racemase | D-Glutamate ⇌ L-Glutamate | cytosol | 5.1.1.3 | WP_006743967.1 | -
Mannose-1-phosphate guanylyltransferase (GDP) | GDP + H+ + D-Mannose 1-phosphate → GDP-D-mannose + Phosphate | cytosol | 2.7.7.22 | WP_006743765.1 | -
O-antigen Acetyl-Transferase | Acetyl-CoA + Undecaprenyl diphosphate galactose-rhamnose-mannose-abequose → CoA + Undecaprenyl diphosphate galactose-rhamnose-mannose-abequose-acetyl | cytosol | - | - | -
Phospholipase A (phosphatidylglycerol) | H2O + 0.02 Phosphatidylglycerol (Ecoli) → H+ + 0.36 Hexadecanoate (n-C16:0) + 0.07 Hexadecenoate (n-C16:1) + 0.5 Octadecenoate (n-C18:1) + 0.02 Tetradecanoate (n-C14:0) + 0.05 Tetradecenoate (n-C14:1) + 0.02 Acyl-glycerophosphoglycerol (E.coli) | cytosol | - | - | -
Lysophospholipase L (acyl-glycerophosphoglycerol) | H2O + 0.02 Acyl-glycerophosphoglycerol (E.coli) → Glycerophosphoglycerol + H+ + 0.36 Hexadecanoate (n-C16:0) + 0.07 Hexadecenoate (n-C16:1) + 0.5 Octadecenoate (n-C18:1) + 0.02 Tetradecanoate (n-C14:0) + 0.05 Tetradecenoate (n-C14:1) | cytosol | - | - | -
UDP-N-acetylglucosamine diphosphorylase | N-Acetyl-D-glucosamine 1-phosphate + H+ + UTP → Diphosphate + UDP-N-acetyl-D-glucosamine | cytosol | 2.7.7.23 | - | -
UDP-N-acetylglucosamine 1-carboxyvinyltransferase | Phosphoenolpyruvate + UDP-N-acetyl-D-glucosamine → Phosphate + UDP-N-acetyl-3-O-(1-carboxyvinyl)-D-glucosamine | cytosol | 2.5.1.7 | WP_006743426.1 | -
UDP-N-acetylenolpyruvoylglucosamine reductase | H+ + NADPH + UDP-N-acetyl-3-O-(1-carboxyvinyl)-D-glucosamine → NADP+ + UDP-N-acetylmuramate | cytosol | 1.3.1.98 | WP_006744377.1 | -
UDP-N-acetylmuramoyl-L-alanine synthetase | L-Alanine + ATP + UDP-N-acetylmuramate → ADP + H+ + Phosphate + UDP-N-acetylmuramoyl-L-alanine | cytosol | 6.3.2.8 | WP_006743639.1 | -
UDP-N-acetylmuramoyl-L-alanyl-D-glutamate synthetase | ATP + D-Glutamate + UDP-N-acetylmuramoyl-L-alanine → ADP + H+ + Phosphate + UDP-N-acetylmuramoyl-L-alanyl-D-glutamate | cytosol | 6.3.2.9 | WP_006743636.1 | -
UDP-N-acetylmuramoyl-L-alanyl-D-glutamyl-meso-2,6-diaminopimelate synthetase | Meso-2,6-Diaminoheptanedioate + ATP + UDP-N-acetylmuramoyl-L-alanyl-D-glutamate → ADP + H+ + Phosphate + UDP-N-acetylmuramoyl-L-alanyl-D-gamma-glutamyl-meso-2,6-diaminopimelate | cytosol | 6.3.2.13 | WP_006743634.1 | -
Undecaprenyl-diphosphatase | H2O + Undecaprenyl diphosphate → H+ + Phosphate + Undecaprenyl phosphate | cytosol | - | WP_006743735.1 or WP_006744844.1 | -
Undecaprenyl phosphate 4-amino-4-deoxy L-arabinose synthase | Undecaprenyl phosphate + Uridine 5''-diphospho-{beta}-4-deoxy-4-amino-L-arabinose → Undecaprenyl phosphate-4-amino-4-deoxy-L-arabinose + UDP | cytosol | - | WP_006745587.1 | -
Undecaprenyl-diphosphatase (periplasm) | H2O + Undecaprenyl diphosphate → H+ + Phosphate + Undecaprenyl phosphate | extracellular space | - | WP_006743735.1 | -
UDPglucose 6-dehydrogenase | H2O + 2 NAD+ + UDPglucose → 3 H+ + 2 NADH + UDP-D-glucuronate | cytosol | 1.1.1.22 | WP_006744386.1 | -

Genes: WP_006745650.1, WP_006745652.1, WP_006743755.1, WP_006744351.1, WP_040310276.1, WP_006744110.1, WP_040310322.1, WP_006745297.1, WP_006743967.1, WP_006743765.1, WP_006743635.1, WP_006744730.1, WP_006744288.1, WP_006745211.1, WP_006745296.1, WP_040310324.1, WP_006743634.1, WP_006743426.1, WP_006743638.1, WP_006743636.1, WP_006743639.1, WP_006744377.1, WP_006743735.1, WP_006744844.1, WP_006744386.1, WP_006743929.1, WP_006745587.1